Reactions with no subsystem in Chlamydophila psittaci (strain ATCC VR-125 / 6BC) (part 2 of 2)
Subsystem of Path2Models BMID000000140742, a genome-scale metabolic model of Chlamydophila psittaci (strain ATCC VR-125 / 6BC). It holds 320 reactions and 130 genes.

172. MNXR63852_i, EC 2.3.1.61
   H(+) + a [2-oxoglutarate dehydrogenase E2 protein] N6-dihydrolipoyl-L-lysine + succinyl-CoA <=> CoA + a [2-oxoglutarate dehydrogenase E2 protein] N6-S-succinyldihydrolipoyl-L-lysine  (intracellular)
   Genes: MetaCyc_GC1A_314_MONOMER or MetaCyc_GC1A_327_MONOMER

173. MNXR64061_i, EC 6.4.1.3
   H(+) + 2-carboxyl-cerotoyl-CoA <=> hexacosanoyl-CoA + CO(2)  (intracellular)

174. MNXR24112_i, EC 1.2.4.1
   H(+) + pyruvate + a [pyruvate dehydrogenase E2 protein] N6-lipoyl-L-lysine <=> CO(2) + a [pyruvate dehydrogenase E2 protein] N6-S-acetyldihydrolipoyl-L-lysine  (intracellular)
   Genes: MetaCyc_GC1A_781_MONOMER

175. MNXR24111_i, EC 2.3.1.12
   CoA + a [pyruvate dehydrogenase E2 protein] N6-S-acetyldihydrolipoyl-L-lysine <=> a [pyruvate dehydrogenase E2 protein] N6-dihydrolipoyl-L-lysine + acetyl-CoA(4-)  (intracellular)
   Genes: MetaCyc_GC1A_314_MONOMER or MetaCyc_GC1A_389_MONOMER

176. MNXR24110_i, EC 1.8.1.4
   H(+) + NADH(2-) + a [pyruvate dehydrogenase E2 protein] N6-lipoyl-L-lysine <=> a [pyruvate dehydrogenase E2 protein] N6-dihydrolipoyl-L-lysine + NAD(+)  (intracellular)
   Genes: MetaCyc_GC1A_557_MONOMER

177. MNXR22917_i, EC 1.8.1.4
   H(+) + NADH(2-) + a [2-oxoglutarate dehydrogenase E2 protein] N6-lipoyl-L-lysine <=> a [2-oxoglutarate dehydrogenase E2 protein] N6-dihydrolipoyl-L-lysine + NAD(+)  (intracellular)
   Genes: MetaCyc_GC1A_557_MONOMER

178. MNXR23378_i, EC 1.8.1.4
   H(+) + NADH(2-) + a [glycine-cleavage complex H protein] N6-lipoyl-L-lysine <=> a [glycine-cleavage complex H protein] N6-dihydrolipoyl-L-lysine + NAD(+)  (intracellular)
   Genes: MetaCyc_GC1A_557_MONOMER

179. MNXR61473_i, EC 1.8.1.4
   H(+) + NADH(2-) + a [lipoyl-carrier protein] N6-lipoyl-L-lysine <=> a [lipoyl-carrier protein] N6-dihydrolipoyl-L-lysine + NAD(+)  (intracellular)
   Genes: MetaCyc_GC1A_557_MONOMER

180. MNXR22918_i, EC 1.8.1.4
   H(+) + NADH(2-) + an [apo BCAA dehydrogenase E2 protein] N6-lipoyl-L-lysine <=> an [apo BCAA dehydrogenase E2 protein] N6-dihydrolipoyl-L-lysine + NAD(+)  (intracellular)
   Genes: MetaCyc_GC1A_557_MONOMER

181. MNXR23954_i, EC 1.3.1.9
   H(+) + NADH(2-) + a trans hexadecenoyl-[acp] <=> a palmitoyl-[acp] + NAD(+)  (intracellular)

182. MNXR63788_i, EC 2.3.1.41
   H(+) + a palmitoyl-[acp] + malonyl-CoA <=> a 3-oxo-stearoyl-[acp] + CoA + CO(2)  (intracellular)
   Genes: MetaCyc_GC1A_608_MONOMER

183. MNXR23978_i, EC 4.1.1.87
   H(+) + a malonate decarboxylase (malonyl form) <=> CO(2) + a malonate decarboxylase (acetyl form)  (intracellular)

184. MNXR23977_i, EC 2.3.1.187
   malonate(2-) + a malonate decarboxylase (acetyl form) <=> acetate + a malonate decarboxylase (malonyl form)  (intracellular)

185. MNXR63809_i, EC 2.3.1.-
   holo-[acyl-carrier protein] + malonyl-CoA <=> CoA + a malonate decarboxylase (malonyl form)  (intracellular)
   Genes: MetaCyc_GC1A_1040_MONOMER

186. MNXR63796_i, EC 2.3.1.41
   H(+) + a dodecanoyl-[acp] + malonyl-CoA <=> CoA + CO(2) + a 3-oxo-myristoyl-[acp]  (intracellular)
   Genes: MetaCyc_GC1A_608_MONOMER

187. MNXR37881_i, EC 2.3.1.41
   CO(2) + a 3-oxo-octanoyl-[acp] + holo-[acyl-carrier protein] <=> a malonyl-[acp] + a hexanoyl-[acp]  (intracellular)

188. MNXR64038_i, EC 2.3.1.41
   a cis-docos-3-enoyl-[acp] + a malonyl-[acp] <=> a cis-delta5-3-oxo-C24:1-[acp] + CO(2) + holo-[acyl-carrier protein]  (intracellular)
   Genes: MetaCyc_GC1A_608_MONOMER

189. MNXR64084_i, EC 2.3.1.41
   a cis-delta15-C34:1-[acp] + a malonyl-[acp] <=> a cis-delta17-3-oxo-C36:1-[acp] + CO(2) + holo-[acyl-carrier protein]  (intracellular)
   Genes: MetaCyc_GC1A_608_MONOMER

190. MNXR64047_i, EC 2.3.1.41
   a cis-delta13-C32:1-[acp] + a malonyl-[acp] <=> a cis-delta15-3-oxo-C34:1-[acp] + CO(2) + holo-[acyl-carrier protein]  (intracellular)
   Genes: MetaCyc_GC1A_608_MONOMER

191. MNXR64034_i, EC 2.3.1.41
   a cis-delta11-C30:1-[acp] + a malonyl-[acp] <=> a cis-delta13-3-oxo-C32:1-[acp] + CO(2) + holo-[acyl-carrier protein]  (intracellular)
   Genes: MetaCyc_GC1A_608_MONOMER

192. MNXR37885_i, EC 2.3.1.41
   CO(2) + a 3-oxo-palmitoyl-[acp] + holo-[acyl-carrier protein] <=> a myristoyl-[acp] + a malonyl-[acp]  (intracellular)

193. MNXR63797_i, EC 2.3.1.41
   H(+) + a myristoyl-[acp] + malonyl-CoA <=> CoA + CO(2) + a 3-oxo-palmitoyl-[acp]  (intracellular)
   Genes: MetaCyc_GC1A_608_MONOMER

194. MNXR64020_i, EC 2.3.1.41
   a cis-delta11-3-oxo-C30:1-[acp] + CO(2) + holo-[acyl-carrier protein] <=> a cis-delta9-C28:1-[acp] + a malonyl-[acp]  (intracellular)
   Genes: MetaCyc_GC1A_608_MONOMER

195. MNXR64018_i, EC 2.3.1.41
   a cis-delta19-C38:1-[acp] + a malonyl-[acp] <=> a cis-delta21-3-oxo-C40:1-[acp] + CO(2) + holo-[acyl-carrier protein]  (intracellular)
   Genes: MetaCyc_GC1A_608_MONOMER

196. MNXR37887_i, EC 3.1.2.14
   H2O + a palmitoyl-[acp] <=> H(+) + palmitate + holo-[acyl-carrier protein]  (intracellular)

197. MNXR63930_i, EC 6.2.1.20
   ATP + fatty acid anion + holo-[acyl-carrier protein] <=> diphosphate(3-) + AMP + a 2,3,4-saturated fatty acyl-[acp]  (intracellular)
   Genes: MetaCyc_GC1A_1078_MONOMER

198. MNXR20176_i, EC 6.3.4.15
   a biotinylated [BCCP monomer] + diphosphate(3-) + AMP <=> a [biotin-carboxyl-carrier protein monomer] + ATP + biotin  (intracellular)

199. MNXR24017_i, EC 2.7.7.73
   diphosphate(3-) + a carboxy-adenylated-[ThiS sulfur-carrier protein] <=> a ThiS sulfur-carrier protein + ATP  (intracellular)

200. MNXR24802_i, EC 2.8.1.10
   2-iminoacetate + 1-deoxy-D-xylulose 5-phosphate(2-) + a thiocarboxy-adenylated-[ThiS-Protein] <=> a ThiS sulfur-carrier protein + 2 H2O + (R,Z)- 2-(2-carboxy-4-methylthiazol-5(2H)-ylidene)ethyl phosphate  (intracellular)

201. MNXR20525_i, EC 2.3.1.-
   acetyl-[acyl-carrier protein] + CO(2) <=> a malonyl-[acp]  (intracellular)

202. MNXR20554_i, EC 1.2.4.4
   (S)-3-methyl-2-oxovalerate + an [apo BCAA dehydrogenase E2 protein] N6-lipoyl-L-lysine <=> [lipoamide acyltransferase] N6-S-[2-methylbutanoyl]dihydrolipoyl-L-lysine + CO(2)  (intracellular)
   Genes: MetaCyc_GC1A_327_MONOMER or MetaCyc_GC1A_389_MONOMER

203. MNXR23953_i, EC 1.3.1.9
   H(+) + NADH(2-) + a trans tetradec-2-enoyl-[acp] <=> a myristoyl-[acp] + NAD(+)  (intracellular)

204. MNXR23952_i, EC 1.3.1.9
   H(+) + NADH(2-) + a trans dodec-2-enoyl-[acp] <=> a dodecanoyl-[acp] + NAD(+)  (intracellular)

205. MNXR23949_i, EC 1.3.1.9
   H(+) + NADH(2-) + a trans hex-2-enoyl-[acp] <=> a hexanoyl-[acp] + NAD(+)  (intracellular)

206. MNXR23948_i, EC 1.3.1.9
   H(+) + NADH(2-) + a crotonyl-[acp] <=> a butyryl-[acp] + NAD(+)  (intracellular)

207. MNXR62045_i, EC 1.6.5.3
   5 H(+) + NADH(2-) + L-glutamine residue <=> 4 H(+) + an ubiquinol + NAD(+)  (intracellular)
   Genes: MetaCyc_GC1A_497_MONOMER

208. MNXR64189_i, EC 1.3.5.1
   succinate(2-) + L-glutamine residue <=> an ubiquinol + fumarate(2-)  (intracellular)

209. MNXR63948_i, EC 1.3.5.2, 1.3.99.11
   (S)-dihydroorotate + L-glutamine residue <=> an ubiquinol + orotate  (intracellular)

210. MNXR63906_i, EC 1.10.3.-
   4 H(+) + 2 H2O + 2 L-glutamine residue <=> 4 H(+) + 2 an ubiquinol + dioxygen  (intracellular)
   Genes: MetaCyc_GC1A_541_MONOMER or MetaCyc_GC1A_1108_MONOMER

211. superoxide:superoxide oxidoreductase (MNXR4893_i), EC 1.15.1.1
   2 H(+) + 2 superoxide <=> hydrogen peroxide + dioxygen  (intracellular)
   Genes: MetaCyc_GC1A_611_MONOMER

212. CYT-UBIQUINOL-OXID-RXN
   2 ubiquinol-8 + dioxygen <=> 2 Ubiquinone-8 + 2 H2O  (intracellular)
   Genes: MetaCyc_GC1A_541_MONOMER or MetaCyc_GC1A_1108_MONOMER

213. L-phenylalanine,tetrahydrobiopterin:oxygen oxidoreductase(4-hydroxylating) (MNXR4244_i), EC 1.14.16.1
   5,6,7,8-tetrahydrobiopterin + dioxygen + L-phenylalanine <=> 4a-hydroxytetrahydrobiopterin + L-tyrosine zwitterion  (intracellular)
   Genes: MetaCyc_GC1A_881_MONOMER

214. MNXR52112_i, EC 1.3.5.4
   succinate(2-) + a menaquinone <=> a menaquinol + fumarate(2-)  (intracellular)

215. MNXR63934_i, EC 1.3.5.3
   protoporphyrinogen(2-) + 3 a menaquinone <=> 3 a menaquinol + Protoporphyrin  (intracellular)

216. MNXR23879_i, EC 4.2.1.59
   H2O + a trans tetradec-2-enoyl-[acp] <=> an (3R)-3-hydroxymyristoyl-[acp]  (intracellular)

217. MNXR20342_i, EC 4.2.1.59
   H2O + a trans-Δ2-decenoyl-[acp] <=> an (R)-3-hydroxydecanoyl-[acp]  (intracellular)

218. TRNA-GUANINE-N1--METHYLTRANSFERASE-RXN
   polynucleotide + S-adenosyl-L-methionine <=> S-adenosyl-L-homocysteine + tRNA containing N1-methylguanine:  (intracellular)
   Genes: MetaCyc_GC1A_578_MONOMER

219. MNXR24845_i, EC 2.1.1.33
   S-adenosyl-L-homocysteine + N7-methylguanine46 in tRNA <=> guanine46 in tRNA + S-adenosyl-L-methionine  (intracellular)
   Genes: MetaCyc_GC1A_549_MONOMER

220. MNXR24120_i, EC 2.4.99.17
   2 H(+) + an epoxyqueuosine34 in tRNA + adenine + L-methionine zwitterion <=> a 7-aminomethyl-7-deazaguanosine34 in tRNA + S-adenosyl-L-methionine  (intracellular)

221. MNXR63854_i, EC 2.4.2.29
   7-ammoniomethyl-7-deazaguanine + a guanine34 in tRNA <=> a 7-aminomethyl-7-deazaguanosine34 in tRNA + guanine  (intracellular)
   Genes: MetaCyc_GC1A_924_MONOMER

222. MNXR62085_i, EC 2.4.2.29
   H(+) + queuine + a guanine34 in tRNA <=> guanine + queuosine at position 34 of a tRNA  (intracellular)
   Genes: MetaCyc_GC1A_924_MONOMER

223. MNXR49556_i
   an epoxyqueuosine34 in tRNA <=> queuosine at position 34 of a tRNA  (intracellular)

224. MNXR57577_i, EC 4.1.99.17
   3 H(+) + 5'-deoxyadenosine + formate + L-methionine zwitterion + 4-amino-2-methyl-5-phosphonatomethylpyrimidine(2-) + carbon monoxide <=> S-adenosyl-L-methionine + 5-amino-1-(5-phosphonato-D-ribosyl)imidazol-3-ium  (intracellular)

225. MNXR64212_i, EC 2.1.1.35
   H(+) + S-adenosyl-L-homocysteine + a tRNA containing 5-methyluridine54 <=> S-adenosyl-L-methionine + a tRNA uridine54  (intracellular)
   Genes: MetaCyc_GC1A_1084_MONOMER

226. MNXR64198_i
   thioredoxin <=> thioredoxin disulfide + 2 e(-)  (intracellular)

227. 2'-Deoxyribonucleoside diphosphate:oxidized-thioredoxin 2'-oxidoreductase (MNXR7457_i), EC 1.17.4.1
   thioredoxin + ribonucleoside diphosphate <=> thioredoxin disulfide + H2O + 2'-deoxyribonucleoside diphosphate  (intracellular)
   Genes: MetaCyc_GC1A_1009_MONOMER or MetaCyc_GC1A_1007_MONOMER

228. MNXR61613_i, EC 2.7.3.9
   pyruvate + 3'-phospho-L-histidine <=> a [protein]-L-histidine + phosphoenolpyruvate  (intracellular)
   Genes: MetaCyc_GC1A_1095_MONOMER

229. GTP 7,8-8,9-dihydrolase (MNXR2834_i), EC 3.5.4.16
   H2O + GTP <=> H(+) + formate + 7,8-dihydroneopterin 3'-triphosphate(4-)  (intracellular)

230. Formyl-L-methionyl peptide amidohydrolase (MNXR7342_i), EC 3.5.1.88
   H2O + formyl-L-methionyl peptide <=> H(+) + formate + methionyl peptide  (intracellular)
   Genes: MetaCyc_GC1A_1033_MONOMER

231. MNXR63871_i
   ADP + single-stranded DNA + phosphate <=> a supercoiled duplex DNA + ATP  (intracellular)
   Genes: MetaCyc_GC1A_200_MONOMER or MetaCyc_GC1A_765_MONOMER

232. MNXR24146_i
   DNA with G-A mismatch <=> DNA with removed adenine mismatch leaving an AP site  (intracellular)
   Genes: MetaCyc_GC1A_697_MONOMER

233. MNXR19655_i, EC 3.1.22.4
   DNA combined with exogenous DNA to form a recombinational junction <=> resolution of recombinational junction formation of two intact strands  (intracellular)
   Genes: MetaCyc_GC1A_761_MONOMER

234. MNXR62026_i, EC 2.1.2.9
   (6S)-5,6,7,8-tetrahydrofolate + N-formylmethionyl-tRNA(fMet) <=> 10-formyltetrahydrofolate(2-) + L-methionyl-tRNA(fMet)  (intracellular)
   Genes: MetaCyc_GC1A_708_MONOMER

235. MNXR48354_i, EC 5.4.99.12
   a tRNA pseudouridine38-40 <=> a tRNA uridine38-40  (intracellular)
   Genes: MetaCyc_GC1A_236_MONOMER or MetaCyc_GC1A_1083_MONOMER

236. MNXR63669_i, EC 2.4.1.25
   limit dextrin <=> a limit dextrin with short branches  (intracellular)
   Genes: MetaCyc_GC1A_995_MONOMER

237. MNXR19762_i, EC 3.2.1.33
   beta-D-glucose + a debranched limit dextrin <=> a limit dextrin with short branches + H2O  (intracellular)

238. MNXR39730_i, EC 2.4.1.25
   beta-D-glucose + alpha-maltotetraose <=> alpha-maltotriose + beta-maltose  (intracellular)
   Genes: MetaCyc_GC1A_995_MONOMER

239. MNXR62566_i, EC 2.4.1.25
   linear maltodextrin + alpha-D-glucose <=> linear maltodextrin + beta-maltose  (intracellular)
   Genes: MetaCyc_GC1A_995_MONOMER

240. MNXR39733_i
   beta-D-glucose + alpha-maltoheptaose <=> alpha-maltohexaose + beta-maltose  (intracellular)
   Genes: MetaCyc_GC1A_995_MONOMER

241. MNXR62592_i, EC 2.4.1.25
   alpha-maltotriose + glucan <=> D-glucopyranose + glucan  (intracellular)
   Genes: MetaCyc_GC1A_995_MONOMER

242. MNXR36198_i, EC 2.7.8.13
   UDP-N-acetylmuramoyl-L-alanyl-gamma-D-glutamyl-L-lysyl-D-alanyl-D-alanine(3-) + ditrans,octacis-undecaprenyl phosphate <=> undecaprenyldiphosphonato-N-acetylmuramoyl-L-alanyl-D-gamma-glutamyl-L-lysyl-D-alanyl-D-alanine + UMP(2-)  (intracellular)
   Genes: MetaCyc_GC1A_977_MONOMER

243. MNXR37391_i, EC 2.7.8.13
   ditrans,octacis-undecaprenyl phosphate + UDP-N-acetylmuramoyl-L-alanyl-γ-D-glutamyl-L-lysyl-D-alanine <=> N-acetylmuramoyl-L-alanyl-γ-D-glutamyl-L-lysyl- D-alanyl-diphosphoundecaprenol + UMP(2-)  (intracellular)
   Genes: MetaCyc_GC1A_977_MONOMER

244. MNXR62269_i, EC 2.7.8.-
   UDP-N-acetylmuramoyl-L-alanyl-D-glutamyl-6-carboxy-L-lysyl-D-alanyl-D-alanine + trans,octacis-decaprenyl phosphate <=> N-acetylmuramoyl-pentapeptide-diphospho-decaprenol + UMP(2-)  (intracellular)
   Genes: MetaCyc_GC1A_977_MONOMER

245. MNXR62270_i, EC 2.4.1.227
   H(+) + N-acetylglucosamine--N-acetylmuramyl-(pentapeptide) pyrophosphoryl-decaprenol + UDP <=> N-acetylmuramoyl-pentapeptide-diphospho-decaprenol + UDP-N-acetyl-alpha-D-glucosamine(2-)  (intracellular)

246. MNXR2316_i, EC 6.3.3.2
   (6R)-5,10-methenyltetrahydrofolate + ADP + phosphate <=> (6S)-5-formyltetrahydrofolate(2-) + ATP  (intracellular)
   Genes: MetaCyc_GC1A_674_MONOMER

247. MNXR2272_i
   H2O + (6R)-5,10-methenyltetrahydrofolate <=> H(+) + (6S)-5-formyltetrahydrofolate(2-)  (intracellular)

248. MNXR24432_i, EC 3.1.3.12
   alpha,alpha'-trehalose 6-mycolate + phosphate <=> 6-O-mycolyl-trehalose-6-phosphate + H2O  (intracellular)

249. MNXR24570_i
   6-O-mycolyl-trehalose-6-phosphate + D-mannopyranosyl-1-phosphoheptaprenol <=> 6-O-mycolyl-β-D-mannopyranosyl-1-phosphoheptaprenol + alpha,alpha-trehalose 6-phosphate(2-)  (intracellular)

250. MNXR24574_i
   6-O-trans-keto-mycolyl-β-D-mannopyranosyl-1-phosphoheptaprenol + alpha,alpha-trehalose 6-phosphate(2-) <=> 6-O-trans-keto-mycolyl-trehalose-6-phosphate + D-mannopyranosyl-1-phosphoheptaprenol  (intracellular)

251. MNXR24436_i, EC 3.1.3.12
   trehalose-trans-keto-mono-mycolate + phosphate <=> 6-O-trans-keto-mycolyl-trehalose-6-phosphate + H2O  (intracellular)

252. MNXR24573_i
   6-O-cis-keto-mycolyl-β-D-mannopyranosyl-1-phosphoheptaprenol + alpha,alpha-trehalose 6-phosphate(2-) <=> 6-O-cis-keto-mycolyl-trehalose-6-phosphate + D-mannopyranosyl-1-phosphoheptaprenol  (intracellular)

253. MNXR24435_i, EC 3.1.3.12
   trehalose-cis-keto-mono-mycolate + phosphate <=> 6-O-cis-keto-mycolyl-trehalose-6-phosphate + H2O  (intracellular)

254. MNXR24572_i
   6-O-trans-methoxy-mycolyl-β-D-mannopyranosyl-1-phosphoheptaprenol + alpha,alpha-trehalose 6-phosphate(2-) <=> 6-O-trans-methoxy-mycolyl-trehalose-6-phosphate + D-mannopyranosyl-1-phosphoheptaprenol  (intracellular)

255. MNXR24434_i, EC 3.1.3.12
   trehalose-trans-methoxy-mono-mycolate + phosphate <=> 6-O-trans-methoxy-mycolyl-trehalose-6-phosphate + H2O  (intracellular)

256. MNXR24571_i
   6-O-cis-methoxy-mycolyl-β-D-mannopyranosyl-1-phosphoheptaprenol + alpha,alpha-trehalose 6-phosphate(2-) <=> 6-O-cis-methoxy-mycolyl-trehalose-6-phosphate + D-mannopyranosyl-1-phosphoheptaprenol  (intracellular)

257. MNXR24433_i, EC 3.1.3.12
   trehalose-cis-methoxy-mono-mycolate + phosphate <=> 6-O-cis-methoxy-mycolyl-trehalose-6-phosphate + H2O  (intracellular)

258. MNXR26369_i, EC 6.3.2.10
   H(+) + UDP-N-acetylmuramoyl-L-alanyl-gamma-D-glutamyl-L-lysyl-D-alanyl-D-alanine(3-) + ADP + phosphate <=> ATP + D-alanyl-D-alanine + UDP-N-acetylmuramoyl-L-alanyl-D-gamma-glutamyl-L-lysine(3-)  (intracellular)
   Genes: MetaCyc_GC1A_665_MONOMER

259. MNXR62226_i, EC 4.1.2.25
   glycolaldehyde + 2-amino-6-(hydroxymethyl)-7,8-dihydropteridin-4-ol <=> 7,8-dihydromonapterin  (intracellular)
   Genes: MetaCyc_GC1A_969_MONOMER

260. MNXR63859_i, EC 3.1.11.5
   double-stranded DNA <=> a 5'-phosphooligonucleotide  (intracellular)
   Genes: MetaCyc_GC1A_501_MONOMER or MetaCyc_GC1A_695_MONOMER or MetaCyc_GC1A_370_MONOMER or MetaCyc_GC1A_955_MONOMER

261. MNXR61838_i, EC 5.99.1.3
   ATP + double-stranded DNA <=> a negatively supercoiled DNA + ADP + phosphate  (intracellular)
   Genes: MetaCyc_GC1A_724_MONOMER or MetaCyc_GC1A_931_MONOMER

262. MNXR20040_i, EC 5.99.1.2
   a negatively supercoiled DNA <=> a relaxed DNA  (intracellular)
   Genes: MetaCyc_GC1A_315_MONOMER or MetaCyc_GC1A_606_MONOMER or MetaCyc_GC1A_512_MONOMER

263. MNXR37177_i, EC 1.1.5.4
   a quinone + (S)-malate <=> a quinol + oxaloacetate  (intracellular)

264. MNXR61873_i, EC 3.1.1.29
   H2O + N-substituted aminoacyl-tRNA <=> an N-substituted amino acid + polynucleotide  (intracellular)
   Genes: MetaCyc_GC1A_914_MONOMER

265. MNXR63853_i
   polynucleotide <=> tRNA containing 5,6-dihydrouridine  (intracellular)
   Genes: MetaCyc_GC1A_968_MONOMER

266. MNXR444_i, EC 4.2.1.3
   H2O + cis-aconitate(3-) <=> D-threo-isocitrate(3-)  (intracellular)

267. MNXR24160_i, EC 2.8.1.7
   L-cysteine zwitterion + an L-cysteine desulfurase <=> L-alanine zwitterion + an [L-cysteine desulfurase]-S-sulfanyl-L-cysteine  (intracellular)
   Genes: MetaCyc_GC1A_654_MONOMER or MetaCyc_GC1A_840_MONOMER

268. MNXR49832_i, EC 2.8.1.7
   L-cysteine zwitterion + a [ThiI sulfur-carrier protein]-L-cysteine <=> a [ThiI sulfur-carrier protein]-S-sulfanylcysteine + L-alanine zwitterion  (intracellular)
   Genes: MetaCyc_GC1A_840_MONOMER

269. MNXR24016_i
   a ThiI sulfur-carrier protein + AMP + a thiocarboxy-adenylated-[ThiS-Protein] <=> a [ThiI sulfur-carrier protein]-S-sulfanylcysteine + a carboxy-adenylated-[ThiS sulfur-carrier protein]  (intracellular)

270. MNXR37222_i, EC 2.5.1.61
   4 H(+) + H2O + 4 porphobilinogen(1-) <=> 4 H(+) + 4 NH4(+) + hydroxymethylbilane  (intracellular)
   Genes: MetaCyc_GC1A_510_MONOMER

271. MNXR32575_i, EC 4.2.1.75
   H2O + uroporphyrinogen III(8-) <=> hydroxymethylbilane  (intracellular)
   Genes: MetaCyc_GC1A_423_MONOMER

272. MNXR21182_i
   4 H2O + 2 a peptidoglycan dimer (mycobacteria) <=> H(+) + a peptidoglycan with D,D cross-links (mycobacteria) + 4 D-alanine zwitterion + ω, mono-trans,octa-cis-decaprenyl diphosphate  (intracellular)

273. MNXR21372_i, EC 2.4.1.-
   H(+) + ω, mono-trans,octa-cis-decaprenyl diphosphate + a peptidoglycan dimer (mycobacteria) <=> 2 N-acetylglucosamine--N-acetylmuramyl-(pentapeptide) pyrophosphoryl-decaprenol  (intracellular)

274. MNXR21181_i
   4 H2O + 2 a peptidoglycan dimer (mycobacteria) <=> H(+) + a peptidoglycan with L,D cross-links (mycobacteria) + 4 D-alanine zwitterion + ω, mono-trans,octa-cis-decaprenyl diphosphate  (intracellular)

275. MNXR62348_i, EC 3.4.16.4
   a peptidoglycan dimer (meso-diaminopimelate containing) + 2 H2O <=> a peptidoglycan with D,D cross-links (meso-diaminopimelate containing) + 2 D-alanine zwitterion + Undecaprenyl diphosphate  (intracellular)
   Genes: MetaCyc_GC1A_226_MONOMER

276. MNXR62358_i, EC 3.4.16.4
   H(+) + a peptidoglycan with D,D cross-link (E. faecium) + 4 D-alanine zwitterion + Undecaprenyl diphosphate <=> 2 a peptidoglycan dimer (E. faeciums) + 3 H2O  (intracellular)
   Genes: MetaCyc_GC1A_226_MONOMER

277. MNXR19851_i, EC 3.4.16.4
   D-alanine zwitterion + a N-acetylglucosamine--N-acetylmuramyl-(tetrapeptide) pyrophosphoryl-undecaprenol <=> a lipid II + H2O  (intracellular)
   Genes: MetaCyc_GC1A_226_MONOMER

278. MNXR62278_i, EC 3.4.16.4
   H(+) + a peptidoglycan with D,D cross-link (S. aureus) + 4 D-alanine zwitterion + Undecaprenyl diphosphate <=> 2 a peptidoglycan dimer (S. aureus) + 3 H2O  (intracellular)
   Genes: MetaCyc_GC1A_226_MONOMER

279. MNXR61525_i, EC 2.4.1.129
   undecaprenyldiphosphonato-N-acetyl-(N-acetylglucosaminyl)muramoyl-L-alanyl-gamma-D-glutamyl-L-lysyl-D-alanyl-D-alanine + peptidoglycan <=> peptidoglycan + Undecaprenyl diphosphate  (intracellular)

280. MNXR61806_i, EC 3.4.24.32, 3.5.1.28
   H2O + peptidoglycan <=> N-acetylmuramate + a peptide  (intracellular)
   Genes: MetaCyc_GC1A_940_MONOMER

281. MNXR61786_i, EC 3.4.21.89
   H2O + a peptide with a leader sequence <=> a leader sequence + a peptide  (intracellular)
   Genes: MetaCyc_GC1A_219_MONOMER

282. MNXR61742_i, EC 3.4.11.15, 3.4.11.20, 3.4.11.21, 3.4.11.3, 3.4.11.6, 3.4.18.1, 3.4.21.-, 3.4.21.1, 3.4.21.10, 3.4.21.100, 3.4.21.102, 3.4.21.103, 3.4.21.106, 3.4.21.107, 3.4.21.108, 3.4.21.109, 3.4.21.112, 3.4.21.117, 3.4.21.118, 3.4.21.12, 3.4.21.19, 3.4.21.2, 3.4.21.20, 3.4.21.25, 3.4.21.26, 3.4.21.3, 3.4.21.34, 3.4.21.35, 3.4.21.36, 3.4.21.37, 3.4.21.39, 3.4.21.4, 3.4.21.48, 3.4.21.49, 3.4.21.50, 3.4.21.53, 3.4.21.57, 3.4.21.59, 3.4.21.61, 3.4.21.62, 3.4.21.63, 3.4.21.64, 3.4.21.65, 3.4.21.66, 3.4.21.67, 3.4.21.70, 3.4.21.71, 3.4.21.76, 3.4.21.78, 3.4.21.79, 3.4.21.80, 3.4.21.81, 3.4.21.82, 3.4.21.90, 3.4.21.91, 3.4.21.92, 3.4.21.93, 3.4.21.94, 3.4.21.96, 3.4.21.97, 3.4.21.99, 3.4.22.1, 3.4.22.10, 3.4.22.15, 3.4.22.16, 3.4.22.2, 3.4.22.25, 3.4.22.27, 3.4.22.3, 3.4.22.30, 3.4.22.31, 3.4.22.32, 3.4.22.33, 3.4.22.34, 3.4.22.35, 3.4.22.37, 3.4.22.38, 3.4.22.39, 3.4.22.41, 3.4.22.42, 3.4.22.43, 3.4.22.44, 3.4.22.46, 3.4.22.47, 3.4.22.48, 3.4.22.50, 3.4.22.51, 3.4.22.52, 3.4.22.6, 3.4.22.67, 3.4.22.7, 3.4.22.8, 3.4.23.1, 3.4.23.12, 3.4.23.16, 3.4.23.18, 3.4.23.19, 3.4.23.2, 3.4.23.20, 3.4.23.21, 3.4.23.22, 3.4.23.23, 3.4.23.24, 3.4.23.25, 3.4.23.26, 3.4.23.28, 3.4.23.29, 3.4.23.3, 3.4.23.30, 3.4.23.31, 3.4.23.32, 3.4.23.34, 3.4.23.40, 3.4.23.41, 3.4.23.42, 3.4.23.44, 3.4.23.47, 3.4.23.49, 3.4.23.5, 3.4.24.1, 3.4.24.11, 3.4.24.12, 3.4.24.15, 3.4.24.17, 3.4.24.18, 3.4.24.20, 3.4.24.21, 3.4.24.22, 3.4.24.23, 3.4.24.24, 3.4.24.25, 3.4.24.26, 3.4.24.27, 3.4.24.28, 3.4.24.29, 3.4.24.30, 3.4.24.31, 3.4.24.33, 3.4.24.34, 3.4.24.35, 3.4.24.36, 3.4.24.37, 3.4.24.38, 3.4.24.39, 3.4.24.40, 3.4.24.41, 3.4.24.42, 3.4.24.43, 3.4.24.44, 3.4.24.45, 3.4.24.46, 3.4.24.47, 3.4.24.48, 3.4.24.49, 3.4.24.50, 3.4.24.51, 3.4.24.52, 3.4.24.53, 3.4.24.54, 3.4.24.6, 3.4.24.60, 3.4.24.61, 3.4.24.62, 3.4.24.63, 3.4.24.65, 3.4.24.66, 3.4.24.67, 3.4.24.69, 3.4.24.72, 3.4.24.73, 3.4.24.74, 3.4.24.78, 3.4.24.81, 3.4.24.83, 3.4.24.85, 3.4.25.1, 5.3.4.1
   protein polypeptide chain <=> a peptide  (intracellular)
   Genes: MetaCyc_GC1A_1101_MONOMER

283. MNXR61739_i, EC 3.4.11.1, 3.4.11.14, 3.4.11.16, 3.4.11.9, 3.4.16.5, 3.4.17.1, 3.4.17.18, 3.4.17.19
   H2O + a peptide <=> an L-amino acid + a peptide  (intracellular)
   Genes: MetaCyc_GC1A_652_MONOMER

284. MNXR63920_i, EC 2.4.1.129
   H(+) + a peptidoglycan dimer (meso-diaminopimelate containing) + Undecaprenyl diphosphate <=> 2 N-acetylmuramoyl-L-alanyl-D-glutamyl-meso-2,6-diaminopimelyl-D-alanyl-D-alanine-diphosphoundecaprenyl-N-acetylglucosamine  (intracellular)

285. MNXR49336_i, EC 5.2.1.8
   peptidylproline (ω = 180) <=> peptidylproline (ω = 0)  (intracellular)
   Genes: MetaCyc_GC1A_707_MONOMER or MetaCyc_GC1A_1035_MONOMER

286. MNXR19663_i, EC 3.1.26.3
   RNase III mRNA processing substrate <=> RNase III processing product mRNA + 2 a single-stranded RNA  (intracellular)
   Genes: MetaCyc_GC1A_402_MONOMER

287. Adenosine 3',5'-bisphosphate 3'-phosphohydrolase (MNXR965_i), EC 3.1.3.7
   H2O + adenosine 3',5'-bisphosphate <=> AMP + phosphate  (intracellular)
   Genes: MetaCyc_GC1A_430_MONOMER

288. MNXR61637_i, EC 3.1.11.6
   H2O + single-stranded DNA <=> a single-stranded oligodeoxyribonucleotide + a nucleoside monophosphate  (intracellular)
   Genes: MetaCyc_GC1A_1017_MONOMER or MetaCyc_GC1A_298_MONOMER

289. 5'-ribonucleotide phosphohydrolase (MNXR36394_i), EC 3.1.3.31, 3.1.3.5
   H2O + a nucleoside monophosphate <=> ribonucleoside + phosphate  (intracellular)
   Genes: MetaCyc_GC1A_415_MONOMER

290. MNXR6175_i, EC 3.2.2.3
   H2O + uridine <=> uracil + aldehydo-D-ribose  (intracellular)

291. MNXR24137_i, EC 3.2.2.27
   uracil + an AP(apurinic or apyrimidinic) site created by glycosylic bond cleavage <=> a DNA with uracil  (intracellular)
   Genes: MetaCyc_GC1A_647_MONOMER

292. MNXR5103_i, EC 2.7.1.89
   H(+) + thiamine(1+) monophosphate(2-) + ADP <=> ATP + thiamine(1+)  (intracellular)

293. MNXR24228_i, EC 3.5.1.28
   GlcNAc-1,6-anhMurNAc-L-Ala-γ-D-Glu-DAP-D-Ala + H2O <=> N-acetyl-β-D-glucosamine(anhydrous)-N-acetylmuramate + L-alanyl-gamma-D-glutamyl-meso-diaminopimelate-D-alanine  (intracellular)
   Genes: MetaCyc_GC1A_940_MONOMER

294. MNXR19648_i, EC 3.1.21.2
   an AP(apurinic or apyrimidinic) site created by glycosylic bond cleavage <=> AP site removed from DNA  (intracellular)
   Genes: MetaCyc_GC1A_855_MONOMER

295. MNXR63595_i, EC 2.7.7.63
   AMP + a [lipoyl-carrier protein] N6-lipoyl-L-lysine <=> lipoyl-AMP(1-) + lipoylprotein  (intracellular)
   Genes: MetaCyc_GC1A_352_MONOMER or MetaCyc_GC1A_801_MONOMER

296. MNXR63987_i, EC 1.17.4.-
   H2O + dADP + an oxidized NrdH glutaredoxin-like protein <=> ADP + a reduced NrdH glutaredoxin-like protein  (intracellular)

297. MNXR63988_i, EC 1.17.4.-
   H2O + dGDP + an oxidized NrdH glutaredoxin-like protein <=> GDP(2-) + a reduced NrdH glutaredoxin-like protein  (intracellular)

298. MNXR23916_i
   a 3-amino-8-[(2E)-2,4-dimethyl-5-oxohex-2-enoyl]-5,7-dihydroxy-6-methyl-1,4,5,6-tetrahydronaphthalene-1,4-dione -[PKS-acp] <=> a 8-(3-amino-5-hydroxyphenyl)-8-hydroxy-3,7-dimethyloctane-2,4,6-trione -[PKS-acp]  (intracellular)

299. MNXR24018_i
   a ThiI sulfur-carrier protein + a ThiS-ThiF acyl-disulfide <=> a ThiF protein + a ThiS-ThiI acyl-disulfide  (intracellular)

300. BIOMASS_REACTION
   glycine + L-tyrosine zwitterion + L-aspartate(1-) + L-lysinium(1+) + L-threonine zwitterion + L-isoleucine zwitterion + L-leucine zwitterion + L-valine zwitterion + L-argininium(1+) + L-asparagine zwitterion + glutamate(1-) + L-glutamine zwitterion + L-proline + L-histidine zwitterion + L-alanine zwitterion + L-serine + L-cysteine zwitterion + L-methionine zwitterion + L-phenylalanine + L-tryptophan zwitterion + AMP + GMP(3-) + CMP + UMP(2-) + dAMP + dGMP(2-) + dCMP(2-) + dTMP + glycogen + ATP => ADP + phosphate + biomass  (biomass)

301. MNXR23192_i
   H(+) + HSO(3)(-) <=> HSO(3)(-)  (intracellular)

302. MNXR8737_i, EC 4.4.1.24
   pyruvate + HSO(3)(-) <=> (R)-3-sulfolactate  (intracellular)

303. MNXR37145_i, EC 2.4.1.1
   alpha-maltotetraose + alpha-D-glucose 1-phosphate(2-) <=> glycogen + phosphate  (intracellular)
   Genes: MetaCyc_GC1A_793_MONOMER

304. MNXR61973_i, EC 2.4.1.1
   limit dextrin + alpha-D-glucose 1-phosphate(2-) <=> glycogen + phosphate  (intracellular)
   Genes: MetaCyc_GC1A_793_MONOMER

305. MNXR22897_i, EC 2.4.1.18
   glycogen <=> a glucosylated glycogenin  (intracellular)
   Genes: MetaCyc_GC1A_916_MONOMER

306. MNXR61970_i, EC 2.4.1.18
   alpha-D-glucose <=> glycogen  (intracellular)
   Genes: MetaCyc_GC1A_916_MONOMER

307. MNXR63885_i, EC 2.4.1.1
   phosphate + alpha-D-glucose <=> alpha-D-glucose 1-phosphate(2-) + alpha-D-glucose  (intracellular)
   Genes: MetaCyc_GC1A_793_MONOMER

308. MNXR22483_i, EC 2.4.1.25
   a long-linear glucan + alpha-D-glucose <=> a short glucan  (intracellular)
   Genes: MetaCyc_GC1A_995_MONOMER

309. MNXR63373_i, EC 2.4.1.18
   alpha-D-glucose <=> starch  (intracellular)
   Genes: MetaCyc_GC1A_916_MONOMER

310. MNXR61972_i, EC 2.4.1.21
   ADP + alpha-D-glucose <=> ADP-D-glucose + alpha-D-glucose  (intracellular)
   Genes: MetaCyc_GC1A_385_MONOMER

311. MNXR37839_i, EC 2.4.1.1
   alpha-D-glucose 1-phosphate(2-) <=> a debranched limit dextrin + phosphate  (intracellular)

312. MNXR24448_i, EC 2.3.1.-
   arabinogalactan-trans-keto-mycolate + alpha,alpha-trehalose <=> a mycobacterial arabinogalactan + trehalose-trans-keto-mono-mycolate  (intracellular)

313. MNXR24447_i, EC 2.3.1.-
   arabinogalactan-cis-keto-mycolate + alpha,alpha-trehalose <=> a mycobacterial arabinogalactan + trehalose-cis-keto-mono-mycolate  (intracellular)

314. MNXR24446_i, EC 2.3.1.-
   arabinogalactan-trans-methoxy-mycolate + alpha,alpha-trehalose <=> a mycobacterial arabinogalactan + trehalose-trans-methoxy-mono-mycolate  (intracellular)

315. MNXR24445_i, EC 2.3.1.-
   arabinogalactan-cis-methoxy-mycolate + alpha,alpha-trehalose <=> a mycobacterial arabinogalactan + trehalose-cis-methoxy-mono-mycolate  (intracellular)

316. MNXR24444_i, EC 2.3.1.-
   alpha,alpha'-trehalose 6-mycolate + a mycobacterial arabinogalactan <=> mycolyl-arabinogalactan-peptidoglycan complex + alpha,alpha-trehalose  (intracellular)

317. MNXR19827_i, EC 3.4.11.-, 3.4.11.2, 3.4.21.-
   polypeptide <=> 2 polypeptide  (intracellular)
   Genes: MetaCyc_GC1A_1101_MONOMER

318. MNXR20759_i, EC 5.3.2.5
   H(+) + 5-(methylsulfanyl)-2,3-dioxopentyl phosphate(2-) <=> 5-(methylsulfanyl)-2,3-dioxopentyl phosphate(2-)  (intracellular)

319. Phosphoprotein phosphohydrolase (MNXR59120_i), EC 3.1.3.16
   H2O + a phosphoprotein <=> protein polypeptide chain + phosphate  (intracellular)
   Genes: MetaCyc_GC1A_607_MONOMER

320. ATP:protein phosphotransferase (MNXR59119_i), EC 2.7.1.13, 2.7.11.1, 2.7.11.10, 2.7.11.11, 2.7.11.12, 2.7.11.13, 2.7.11.17, 2.7.11.21, 2.7.11.22, 2.7.11.24, 2.7.11.25, 2.7.11.30, 2.7.11.8, 2.7.11.9, 2.7.12.1, 2.7.12.2
   ATP + protein polypeptide chain <=> a phosphoprotein + ADP  (intracellular)
   Genes: MetaCyc_GC1A_257_MONOMER or MetaCyc_GC1A_425_MONOMER or MetaCyc_GC1A_496_MONOMER